UDP-N-acetyl-D-glucosamine biosynthesis I in an organism or community that the file does not name
Subsystem of BO (cumbof/muODE), a genome-scale metabolic model of an organism or community that the file does not name. It holds 6 reactions and 4 genes.

1. D-glucose-6-phosphate aldose-ketose-isomerase (rxn00558_c0), EC 5.3.1.9
   D-glucose-6-phosphate <=> D-fructose-6-phosphate  (cytosol)
   Genes: CP012938_1_2152 or CP012938_1_3254 or CP012938_1_4280

2. L-glutamine:D-fructose-6-phosphate isomerase (deaminating) (rxn00555_c0), EC 2.6.1.16
   L-Glutamine + D-fructose-6-phosphate <=> L-Glutamate + D-Glucosamine phosphate  (cytosol)
   Genes: CP012938_1_1174

3. L-glutamine:D-fructose-6-phosphate isomerase (deaminating) (rxn15064_c0), EC 2.6.1.16
   L-Glutamine + 6-O-phosphonato-beta-D-fructofuranose <=> L-Glutamate + D-Glucosamine phosphate  (cytosol)
   Genes: CP012938_1_1174

4. beta-D-Glucose 6-phosphate ketol-isomerase (rxn02380_c0), EC 5.3.1.9
   beta-D-Glucose 6-phosphate <=> D-fructose-6-phosphate  (cytosol)
   Genes: CP012938_1_2152 or CP012938_1_3254 or CP012938_1_4280

5. alpha-D-Glucose 6-phosphate ketol-isomerase (rxn01977_c0), EC 5.3.1.9
   D-glucose-6-phosphate <=> beta-D-Glucose 6-phosphate  (cytosol)
   Genes: CP012938_1_2152 or CP012938_1_3254 or CP012938_1_4280

6. alpha-D-Glucose 6-phosphate ketol-isomerase (rxn15364_c0), EC 5.3.1.9
   6-O-phosphonato-alpha-D-glucopyranose <=> 6-O-phosphonato-beta-D-fructofuranose  (cytosol)
   Genes: CP012938_1_2152 or CP012938_1_3254 or CP012938_1_4280